One subsystem of AGORA2 Escherichia coli 93 0055, a genome-scale metabolic model of Escherichia coli 93 0055, version 2.01: 8 reactions and 7 genes.

- (S)-3-hydroxybutanoyl-CoA(4-) <=> (R)-3-hydroxybutanoyl-CoA(4-) in the cytosol. (S)-3-Hydroxybutanoyl-coa[c] 3-epimerase (EC 5.1.2.3), encoded by (BE32_RS03445 or BE32_RS10950) or (BE32_RS03445 or BE32_RS10950).
- Acetoacetyl-CoA + Acetate <=> Acetoacetate + Acetyl-CoA in the cytosol. Acetyl-CoA:acetoacetyl-CoA transferase, reversible (EC 2.8.3.8), encoded by BE32_RS14490 and BE32_RS14490.
- Acetate + Butanoyl-CoA <=> Acetyl-CoA + Butyrate in the cytosol. Acetyl-CoA:butyrate-CoA transferase, reversible (EC 2.8.3.8), encoded by BE32_RS14490 and BE32_RS14490.
- FAD + glutaryl-CoA(5-) + H+ => crotonoyl-CoA(4-) + CO2 + FADH2 in the cytosol. glutaryl-CoA dehydrogenase (EC 1.3.8.6), no gene assigned.
- crotonoyl-CoA(4-) + H+ + NADH <=> Butanoyl-CoA + NAD+ in the cytosol. acyl-CoA dehydrogenase (butanoyl-CoA) (EC 1.3.8.1), encoded by BE32_RS24005.
- D-Malate + NAD+ => CO2 + NADH + Pyruvate in the cytosol. malate decarboxylating oxidoreductase (decarboxylating) (EC 1.1.1.83), encoded by BE32_RS13945 and BE32_RS13945.
- H2O + NAD+ + Succinic semialdehyde <=> 2 H+ + NADH + Succinate in the cytosol. succinate-semialdehyde dehydrogenase (NAD), reversible (EC 1.2.1.16, 1.2.1.24), encoded by BE32_RS15910.
- H2O + NADP+ + Succinic semialdehyde <=> 2 H+ + NADPH + Succinate in the cytosol. succinate-semialdehyde dehydrogenase (NADP), reversible (EC 1.2.1.16), encoded by BE32_RS09530.

Genes: BE32_RS03445, BE32_RS10950, BE32_RS14490, BE32_RS24005, BE32_RS13945, BE32_RS15910, BE32_RS09530

Subsystem: Butanoate metabolism